acIB-AMD-7 (celawson87/reverseEcology): Purine metabolism
Organism: an organism or community that the file does not name
26 reactions and 17 genes.
The model file names no subsystems; reactions are grouped by the subsystem or pathway that their identifiers have in BiGG, VMH, KEGG or MetaCyc, so a group may be only a fragment of its pathway.

1. Deoxyguanosine:orthophosphate ribosyltransferase (rxn01446_c), EC 2.4.2.1, 2.4.2.4
   Phosphate + H+ + Deoxyguanosine <-> Guanine + deoxyribose-1-phosphate  (cytosol)
   Genes: acIB-AMD-7_CDS_1630

2. GMP:pyrophosphate phosphoribosyltransferase (rxn00915_c), EC 2.4.2.22, 2.4.2.7, 2.4.2.8
   PRPP + Guanine -> PPi + GMP  (cytosol)
   Genes: acIB-AMD-7_CDS_1503

3. ATP:(d)GMP phosphotransferase (rxn00239_c), EC 2.7.4.8
   ATP + GMP <-> ADP + GDP  (cytosol)
   Genes: acIB-AMD-7_CDS_1376

4. guanosine:orthophosphate ribosyltransferase (rxn01548_c), EC 2.4.2.1, 2.4.2.15
   Phosphate + H+ + Guanosine <-> Guanine + Ribose 1-phosphate  (cytosol)
   Genes: acIB-AMD-7_CDS_1630

5. Guanosine ribohydrolase (rxn01226_c), EC 3.2.2.1, 3.2.2.8
   H2O + Guanosine <-> D-Ribose + Guanine  (cytosol)
   Genes: acIB-AMD-7_CDS_1295 or acIB-AMD-7_CDS_1292

6. Adenosine ribohydrolase (rxn00927_c), EC 3.2.2.1, 3.2.2.7, 3.2.2.8
   H2O + Adenosine <-> D-Ribose + Adenine  (cytosol)
   Genes: acIB-AMD-7_CDS_1295 or acIB-AMD-7_CDS_1292

7. Inosine ribohydrolase (rxn01299_c), EC 3.2.2.1, 3.2.2.2, 3.2.2.8
   H2O + Inosine <-> D-Ribose + HYXN  (cytosol)
   Genes: acIB-AMD-7_CDS_1295 or acIB-AMD-7_CDS_1292

8. Xanthosine ribohydrolase (rxn01545_c), EC 3.2.2.1, 3.2.2.8
   H2O + Xanthosine <-> D-Ribose + XAN  (cytosol)
   Genes: acIB-AMD-7_CDS_1295 or acIB-AMD-7_CDS_1292

9. Xanthosine:orthophosphate ribosyltransferase (rxn01649_c), EC 2.4.2.-, 2.4.2.1
   Phosphate + H+ + Xanthosine <-> XAN + Ribose 1-phosphate  (cytosol)
   Genes: acIB-AMD-7_CDS_1630

10. XMP:pyrophosphate phosphoribosyltransferase (rxn01544_c), EC 2.4.2.22, 2.4.2.8
   PRPP + XAN -> PPi + XMP  (cytosol)
   Genes: acIB-AMD-7_CDS_1503

11. IMP:NAD+ oxidoreductase (rxn00834_c), EC 1.1.1.205
   H2O + NAD + IMP <-> NADH + H+ + XMP  (cytosol)
   Genes: acIB-AMD-7_CDS_1456

12. Adenosine:orthophosphate ribosyltransferase (rxn01138_c), EC 2.4.2.1
   Phosphate + H+ + Adenosine <-> Adenine + Ribose 1-phosphate  (cytosol)
   Genes: acIB-AMD-7_CDS_1630

13. AMP:pyrophosphate phosphoribosyltransferase (rxn00139_c), EC 2.4.2.7, 2.4.2.8
   PRPP + Adenine -> PPi + AMP  (cytosol)
   Genes: acIB-AMD-7_CDS_1063

14. Deoxyadenosine:orthophosphate ribosyltransferase (rxn01859_c), EC 2.4.2.1
   Phosphate + H+ + Deoxyadenosine <-> Adenine + deoxyribose-1-phosphate  (cytosol)
   Genes: acIB-AMD-7_CDS_1630

15. Deoxyinosine:orthophosphate ribosyltransferase (rxn01985_c), EC 2.4.2.1, 2.4.2.4
   Phosphate + H+ + Deoxyinosine <-> HYXN + deoxyribose-1-phosphate  (cytosol)
   Genes: acIB-AMD-7_CDS_1630

16. IMP:pyrophosphate phosphoribosyltransferase (rxn00836_c), EC 2.4.2.8
   PRPP + HYXN -> PPi + IMP  (cytosol)
   Genes: acIB-AMD-7_CDS_1503

17. IMP:L-aspartate ligase (GDP-forming) (rxn00838_c), EC 6.3.4.4
   GTP + L-Aspartate + IMP -> Phosphate + GDP + 2 H+ + Adenylosuccinate  (cytosol)
   Genes: acIB-AMD-7_CDS_1576 or acIB-AMD-7_CDS_1191 or acIB-AMD-7_CDS_1533

18. N6-(1,2-Dicarboxyethyl)AMP AMP-lyase (rxn00800_c), EC 4.3.2.2
   Adenylosuccinate <-> AMP + Fumarate  (cytosol)
   Genes: acIB-AMD-7_CDS_1192 or acIB-AMD-7_CDS_1532

19. 1-(5'-Phosphoribosyl)-5-amino-4-(N-succinocarboxamide)-imidazole (rxn03136_c), EC 4.3.2.2
   SAICAR <-> Fumarate + AICAR  (cytosol)
   Genes: acIB-AMD-7_CDS_1192 or acIB-AMD-7_CDS_1532

20. inosine:orthophosphate ribosyltransferase (rxn01358_c), EC 2.4.2.1, 2.4.2.15
   Phosphate + H+ + Inosine <-> HYXN + Ribose 1-phosphate  (cytosol)
   Genes: acIB-AMD-7_CDS_1630

21. Deoxyadenosine aminohydrolase (rxn01858_c), EC 3.5.4.4
   H2O + H+ + Deoxyadenosine -> NH3 + Deoxyinosine  (cytosol)
   Genes: acIB-AMD-7_CDS_1488 or acIB-AMD-7_CDS_1287

22. ATP:GTP 3'-pyrophosphotransferase (rxn00303_c), EC 2.7.6.5
   ATP + GTP <-> AMP + Guanosine 5'-triphosphate,3'-diphosphate  (cytosol)
   Genes: acIB-AMD-7_CDS_1011

23. ATP:adenosine 5'-phosphotransferase (rxn00134_c), EC 2.7.1.20, 2.7.1.74
   ATP + Adenosine <-> ADP + AMP  (cytosol)
   Genes: acIB-AMD-7_CDS_1698

24. Adenosine aminohydrolase (rxn01137_c), EC 3.5.4.4
   H2O + H+ + Adenosine -> NH3 + Inosine  (cytosol)
   Genes: acIB-AMD-7_CDS_1488 or acIB-AMD-7_CDS_1287

25. 1-(5-Phospho-D-ribosyl)-5-amino-4-imidazolecarboxylate carboxy-lyase (rxn02938_c), EC 4.1.1.21
   H+ + 5'-Phosphoribosyl-4-carboxy-5-aminoimidazole -> CO2 + AIR  (cytosol)
   Genes: acIB-AMD-7_CDS_1628

26. ATP:(d)GMP phosphotransferase (rxn01509_c), EC 2.7.4.12, 2.7.4.8
   ATP + dGMP <-> ADP + dGDP  (cytosol)
   Genes: acIB-AMD-7_CDS_1376

Genes: acIB-AMD-7_CDS_1630, acIB-AMD-7_CDS_1488, acIB-AMD-7_CDS_1287, acIB-AMD-7_CDS_1503, acIB-AMD-7_CDS_1011, acIB-AMD-7_CDS_1698, acIB-AMD-7_CDS_1376, acIB-AMD-7_CDS_1192, acIB-AMD-7_CDS_1532, acIB-AMD-7_CDS_1295, acIB-AMD-7_CDS_1292, acIB-AMD-7_CDS_1456, acIB-AMD-7_CDS_1628, acIB-AMD-7_CDS_1063, acIB-AMD-7_CDS_1576, acIB-AMD-7_CDS_1191, acIB-AMD-7_CDS_1533